Fructose and mannose metabolism in Campylobacter coli LMG 9853
Subsystem of AGORA2 Campylobacter coli LMG 9853, a genome-scale metabolic model of Campylobacter coli LMG 9853, version 2.01. It holds 7 reactions and 6 genes.

1. D-Fructose 1-Phosphate D-Glyceraldehyde-3-Phosphate-Lyase (FBA2), EC 4.1.2.13
   D-Fructose 1-phosphate ⇌ Dihydroxyacetone phosphate + D-Glyceraldehyde  (cytosol)
   Genes: CCO81_RS01250

2. L-fuculose 1-phosphate aldolase (FCLPA), EC 4.1.2.17
   L-Fuculose 1-phosphate ⇌ Dihydroxyacetone phosphate + (S)-lactaldehyde  (cytosol)

3. L-fucose isomerase (FCI), EC 5.3.1.25
   L-fucose ⇌ L-fuculose  (cytosol)

4. L-fuculokinase (FCLK), EC 2.7.1.51
   ATP + L-fuculose → ADP + L-Fuculose 1-phosphate + H+  (cytosol)

5. Phosphomannomutase (PMANM), EC 5.4.2.8
   D-Mannose 1-phosphate ⇌ D-Mannose 6-phosphate  (cytosol)
   Genes: CCO81_RS04550

6. salicylaldehyde:NAD+ oxidoreductase (SCALDOR)
   H2O + NAD+ + Salicylaldehyde ⇌ 2 H+ + NADH + Salicylic acid, o-Hydroxybenzoic acid  (cytosol)
   Genes: CCO81_RS05655 or WP_002804984.1

7. xylose isomerase (XYLI2), EC 5.3.1.5
   D-glucose ⇌ D-Fructose  (cytosol)
   Genes: WP_002798730.1 or CCO81_RS04020